protein S-nitrosylation and denitrosylation in an organism or community that the file does not name
Subsystem of bin_143 (David-Lee86/min-com-choc), a genome-scale metabolic model of an organism or community that the file does not name. It holds 5 reactions and 1 gene.

1. RXN-17880
   a [protein]-L-cysteine + nitric oxide + dioxygen → a [protein] 3-nitrosothio-L-alanine + superoxide + H+  (cytosol)

2. RXN-17887
   a [protein] 3-nitrosothio-L-alanine + glutathione ⇌ a [protein]-L-cysteine + S-nitrosoglutathione  (cytosol)

3. RXN-17884
   S-nitrosoglutathione + NADH + H+ → S-(hydroxysulfenamide)glutathione + NAD+  (cytosol)
   Genes: bin_143_contig11_78420_79331_+

4. RXN-17886
   S-(hydroxysulfenamide)glutathione + glutathione → glutathione disulfide + hydroxylamine  (cytosol)

5. Ammonia:(acceptor) oxidoreductase (HYDROXYLAMINE-REDUCTASE-NADH-RXN)
   2 H+ + hydroxylamine + NADH → ammonium + H2O + NAD+  (cytosol)